Pathway: Phenylalanine, tyrosine and tryptophan biosynthesis - Campylobacter jejuni 32488
KEGG pathway cjz00400
Organism: Campylobacter jejuni 32488 (Prokaryotes > Bacteria > Campylobacterota > Campylobacter)
Derived from the reference map by orthology, which does not show that the pathway is active here.
Class: Metabolism > Amino acid metabolism

## Shikimate pathway, phosphoenolpyruvate + erythrose-4P => chorismate (module M00022, complete in this genome)
(1) Phosphoenolpyruvate + D-Erythrose 4-phosphate => 2-Dehydro-3-deoxy-D-arabino-heptonate 7-phosphate. Phosphoenolpyruvate + D-Erythrose 4-phosphate + H2O <=> 2-Dehydro-3-deoxy-D-arabino-heptonate 7-phosphate + Orthophosphate (R01826, EC 2.5.1.54). Catalysed by 3-deoxy-7-phosphoheptulonate synthase: M635_07910.
(2) 2-Dehydro-3-deoxy-D-arabino-heptonate 7-phosphate => 3-Dehydroquinate. 2-Dehydro-3-deoxy-D-arabino-heptonate 7-phosphate <=> 3-Dehydroquinate + Orthophosphate (R03083, EC 4.2.3.4). Catalysed by 3-dehydroquinate synthase: M635_00505.
(3) 3-Dehydroquinate <=> 3-Dehydroshikimate. 3-Dehydroquinate <=> 3-Dehydroshikimate + H2O (R03084, EC 4.2.1.10). Catalysed by 3-dehydroquinate dehydratase II: M635_04700.
(4) 3-Dehydroshikimate <=> Shikimate. Shikimate + NADP+ <=> 3-Dehydroshikimate + NADPH + H+ (R02413, EC 1.1.1.25). Catalysed by shikimate dehydrogenase: M635_06335.
(5) Shikimate => Shikimate 3-phosphate. ATP + Shikimate <=> ADP + Shikimate 3-phosphate (R02412, EC 2.7.1.71). Catalysed by shikimate kinase: M635_06245.
(6) Shikimate 3-phosphate <=> 5-O-(1-Carboxyvinyl)-3-phosphoshikimate. Phosphoenolpyruvate + Shikimate 3-phosphate <=> Orthophosphate + 5-O-(1-Carboxyvinyl)-3-phosphoshikimate (R03460, EC 2.5.1.19). Catalysed by 3-phosphoshikimate 1-carboxyvinyltransferase: M635_08730.
(7) 5-O-(1-Carboxyvinyl)-3-phosphoshikimate => Chorismate. 5-O-(1-Carboxyvinyl)-3-phosphoshikimate <=> Chorismate + Orthophosphate (R01714, EC 4.2.3.5). Catalysed by chorismate synthase: M635_03860.

## Tryptophan biosynthesis, chorismate => tryptophan (module M00023, complete in this genome)
(1) Chorismate => Anthranilate. Chorismate + Ammonia <=> Anthranilate + Pyruvate + H2O (R00985, EC 4.1.3.27). Catalysed by anthranilate synthase component I: M635_06030; anthranilate synthase/phosphoribosyltransferase: M635_06035. Alternatively: Chorismate + L-Glutamine <=> Anthranilate + Pyruvate + L-Glutamate (R00986, EC 4.1.3.27). Catalysed by anthranilate synthase component I: M635_06030; anthranilate synthase/phosphoribosyltransferase: M635_06035.
(2) Anthranilate <=> N-(5-Phospho-D-ribosyl)anthranilate. N-(5-Phospho-D-ribosyl)anthranilate + Diphosphate <=> Anthranilate + 5-Phospho-alpha-D-ribose 1-diphosphate (R01073, EC 2.4.2.18). Catalysed by anthranilate synthase/phosphoribosyltransferase: M635_06035.
(3) N-(5-Phospho-D-ribosyl)anthranilate <=> 1-(2-Carboxyphenylamino)-1-deoxy-D-ribulose 5-phosphate (R03509, EC 5.3.1.24). Catalysed by phosphoribosylanthranilate isomerase: M635_06040.
(4) 1-(2-Carboxyphenylamino)-1-deoxy-D-ribulose 5-phosphate <=> Indoleglycerol phosphate. 1-(2-Carboxyphenylamino)-1-deoxy-D-ribulose 5-phosphate <=> Indoleglycerol phosphate + CO2 + H2O (R03508, EC 4.1.1.48). Catalysed by indole-3-glycerol phosphate synthase: M635_06850.
(5) Indoleglycerol phosphate <=> L-Tryptophan. L-Serine + Indoleglycerol phosphate <=> L-Tryptophan + D-Glyceraldehyde 3-phosphate + H2O (R02722, EC 4.2.1.20). Catalysed by tryptophan synthase alpha chain: M635_06050; tryptophan synthase beta chain: M635_06045.

## Tyrosine biosynthesis, chorismate => HPP => tyrosine (module M00025, partly present)
(1) Chorismate <=> Prephenate (R01715, EC 5.4.99.5). Catalysed by chorismate mutase / prephenate dehydratase: M635_05880.
(2) Prephenate <=> 3-(4-Hydroxyphenyl)pyruvate. Prephenate + NAD+ <=> 3-(4-Hydroxyphenyl)pyruvate + CO2 + NADH + H+ (R01728, EC 1.3.1.12). Catalysed by prephenate dehydrogenase: M635_04995.
(3) 3-(4-Hydroxyphenyl)pyruvate <=> L-Tyrosine. L-Tyrosine + 2-Oxoglutarate <=> 3-(4-Hydroxyphenyl)pyruvate + L-Glutamate (R00734, EC 2.6.1.1, 2.6.1.9). Catalysed by aspartate aminotransferase: M635_08115; histidinol-phosphate aminotransferase: M635_05885.

## Further reactions
Prephenate => Phenylpyruvate. Prephenate <=> Phenylpyruvate + H2O + CO2 (R01373, EC 4.2.1.51). Catalysed by chorismate mutase / prephenate dehydratase: M635_05880.
Phenylpyruvate <=> L-Phenylalanine. L-Phenylalanine + 2-Oxoglutarate <=> Phenylpyruvate + L-Glutamate (R00694, EC 2.6.1.1, 2.6.1.9). Catalysed by aspartate aminotransferase: M635_08115; histidinol-phosphate aminotransferase: M635_05885.
L-Arogenate => L-Phenylalanine. L-Arogenate <=> L-Phenylalanine + H2O + CO2 (R00691, EC 4.2.1.51). Catalysed by chorismate mutase / prephenate dehydratase: M635_05880.
Indoleglycerol phosphate <=> Indole. Indoleglycerol phosphate <=> Indole + D-Glyceraldehyde 3-phosphate (R02340, EC 4.2.1.20). Catalysed by tryptophan synthase alpha chain: M635_06050; tryptophan synthase beta chain: M635_06045.
Indole => L-Tryptophan. L-Serine + Indole <=> L-Tryptophan + H2O (R00674, EC 4.2.1.20). Catalysed by tryptophan synthase alpha chain: M635_06050; tryptophan synthase beta chain: M635_06045.

## Modules complete in this genome
Shikimate pathway, phosphoenolpyruvate + erythrose-4P => chorismate (M00022)
Tryptophan biosynthesis, chorismate => tryptophan (M00023)
